Glycerophospholipid metabolism in an organism or community that the file does not name
Subsystem of Cupriavidus_1 (cgj-tang/MAMBO_MCMC_run), a genome-scale metabolic model of an organism or community that the file does not name. It holds 6 reactions and 6 genes.
The model file names no subsystems; reactions are grouped by the subsystem or pathway that their identifiers have in BiGG, VMH, KEGG or MetaCyc, so a group may be only a fragment of its pathway.

reaction | equation | compartment | EC | gene rule | PMID
sn-Glycero-3-phosphoethanolamine glycerophosphohydrolase | H2O + Glycerophosphoethanolamine => Glycerol-3-phosphate + Aminoethanol | cytosol_0 | 3.1.4.2, 3.1.4.46 | (kb|g.1152.peg.6353) or (kb|g.1152.peg.1067) | -
sn-Glycerol-3-phosphate:(acceptor) 2-oxidoreductase | FAD + Glycerol-3-phosphate <=> Glycerone-phosphate + FADH2 | cytosol_0 | 1.1.5.3, 1.1.99.5 | kb|g.1152.peg.2396 | -
sn-Glycerol-3-phosphate:NADP+ 2-oxidoreductase | NADP + Glycerol-3-phosphate <=> NADPH + H+ + Glycerone-phosphate | cytosol_0 | 1.1.1.94 | kb|g.1152.peg.6726 | -
sn-Glycerol-3-phosphate:NAD+ 2-oxidoreductase | NAD + Glycerol-3-phosphate <=> NADH + H+ + Glycerone-phosphate | cytosol_0 | 1.1.1.8, 1.1.1.94 | kb|g.1152.peg.6726 | -
Ethanolamine ammonia-lyase | Aminoethanol => NH3 + Acetaldehyde | cytosol_0 | 4.3.1.7 | (kb|g.1152.peg.3479) or (kb|g.1152.peg.3347) | -
sn-Glycero-3-phosphocholine glycerophosphohydrolase | H2O + Glycerophosphocholine => Glycerol-3-phosphate + Choline | cytosol_0 | 3.1.4.2, 3.1.4.46 | (kb|g.1152.peg.6353) or (kb|g.1152.peg.1067) | -

Genes: kb|g.1152.peg.6353, kb|g.1152.peg.1067, kb|g.1152.peg.2396, kb|g.1152.peg.6726, kb|g.1152.peg.3479, kb|g.1152.peg.3347